Inositol phosphate metabolism in Streptococcus mutans R221
Subsystem of AGORA2 Streptococcus mutans R221, a genome-scale metabolic model of Streptococcus mutans R221, version 2.01. It holds 6 reactions and 6 genes.

1. ATP:1D-Myo-Inositol-1, 3, 4, 6-Tetrakisphosphate 5-Phosphotransferase (HMR_6568), EC 2.7.1.140
   ATP + myo-inositol 1,3,4,6-tetrakisphosphate(8-) => ADP + H+ + myo-inositol 1,3,4,5,6-pentakisphosphate(10-)  (cytosol)
   Genes: SMU107_RS00215 or SMU107_RS02440 or WP_002269159.1

2. myo-Inositol-hexakisphosphate 6-phosphohydrolase (MINOHPPH)
   H2O + myo-inositol hexakisphosphate(12-) <=> myo-inositol 1,3,4,5,6-pentakisphosphate(10-) + phosphate  (cytosol)
   Genes: SMU107_RS08340

3. Myo-Inositol 1-Phosphatase (MI1PP), EC 3.1.3.25
   H2O + 1D-myo-inositol 1-phosphate(2-) => myo-inositol + phosphate  (cytosol)
   Genes: SMU107_RS05765

4. Myo-Inositol 3-Phosphatase (MI3PP), EC 3.1.3.25
   H2O + 1D-myo-inositol 3-phosphate(2-) => myo-inositol + phosphate  (cytosol)
   Genes: SMU107_RS05765

5. Myo-Inositol 4-Phosphatase (MI4PP), EC 3.1.3.25
   H2O + 1D-myo-inositol 4-phosphate(2-) => myo-inositol + phosphate  (cytosol)
   Genes: SMU107_RS05765

6. ATP:1-phosphatidyl-1D-myo-inositol-4-phosphate 5-phosphotransferase (PMIPPT)
   ATP + 1-phosphatidyl-1D-myo-inositol 4-phosphate(3-) <=> ADP + H+ + phosphatidylinositol 4,5-bisphosphate  (cytosol)
   Genes: I6L88_RS05300